One subsystem of tarmod (hongzhonglu/AlphaGEM), a genome-scale metabolic model of Saccharomyces cerevisiae S288C: 16 reactions and 21 genes.

- D-arabinose + NAD → D-arabinono-1,4-lactone + H+ + NADH in the cytosol. D-arabinose 1-dehydrogenase (NAD) (EC 1.1.1.116), encoded by A0A1D8PD78 or A0A1D8PL15 or A0A1D8PD78 or Q59Z55 or A0A1D8PD74. PMID 17097644.
- D-arabinono-1,4-lactone + oxygen → dehydro-D-arabinono-1,4-lactone + H+ + hydrogen peroxide in the cytosol. D-arabinono-1,4-lactone oxidase (EC 1.1.3.37), encoded by O93852. PMID 10508108. model.S(601,283) curated (PR #222) | rxnDirection curated (PR #227)
- H2O + S-formylglutathione → formate + glutathione + H+ in the cytosol. S-formylglutathione hydralase (EC 3.1.2.12), encoded by Q5ABA5 or A0A1D8PU04 or A0A1D8PHY7 or Q5ADY2 or A0A1D8PJC7. rxnDirection curated (PR #227)
- H2O + 2-deoxy-D-glucose 6-phosphate ⇌ phosphate + 2-deoxy-D-glucose in the cytosol. 2-Deoxy-D-glucose 6-phosphate phosphohydrolase (EC 3.1.3.68), encoded by A0A1D8PPR2. added after new annotation (PR #142)
- urea ⇌ H2O + Cyanamide in the cytosol. urea hydro-lyase (cyanamide-forming) (EC 4.2.1.69), encoded by Q5ALX7. added after new annotation (PR #142)
- H2O + 4-nitrophenyl phosphate ⇌ H+ + phosphate + 4-nitrophenol in the cytosol. 4-nitrophenyl phosphate phosphohydrolase (EC 3.1.3.41), encoded by A0A1D8PIG2 or Q59SK0 or Q59WC5. added after new annotation (PR #142)
- ammonium + Acrylic acid ⇌ H2O + Acrylamide in the cytosol. Probable amidase (EC 3.5.1.4), encoded by A0A1D8PR62 or Q5AGY1 or A0A1D8PPY3. added after new annotation (PR #142)
- H2O + NAD + trans-3-Chloroallyl aldehyde ⇌ 2 H+ + NADH + trans-3-Chloroacrylic acid in the cytosol. Fatty aldehyde dehydrogenase HFD1 (EC 1.2.1.3), encoded by Q5AH20 or A0A1D8PC76. added after new annotation (PR #142) | model.S(942,3664) curated (PR #222) | model.S(947,3664) curated (PR #222)
- H2O + NAD + cis-3-Chloroallyl aldehyde ⇌ 2 H+ + NADH + cis-3-Chloroacrylic acid in the cytosol. Fatty aldehyde dehydrogenase HFD1 (EC 1.2.1.3), encoded by Q5AH20 or A0A1D8PC76. added after new annotation (PR #142) | model.S(942,3665) curated (PR #222) | model.S(947,3665) curated (PR #222)
- H2O + NAD + Chloroacetaldehyde ⇌ 2 H+ + NADH + Chloroacetic acid in the cytosol. Chloroacetaldehyde:NAD+ oxidoreductase (EC 1.2.1.3), encoded by Q5AH20 or A0A1D8PC76. added after new annotation (PR #142) | model.S(601,3666) curated (PR #222)
- H2O + NAD + Perillyl aldehyde ⇌ 2 H+ + NADH + Perillic acid in the cytosol. Aldehyde:NAD+ oxidoreductase (EC 1.2.1.3), encoded by Q5AH20 or A0A1D8PC76. added after new annotation (PR #142) | model.S(601,3667) curated (PR #222)
- H2O + methyl alpha-D-glucopyranoside ⇌ D-glucose + methanol in the cytosol. beta-glucosidase (methyl-alpha-D-glucoside) (EC 3.2.1.21), no gene assigned. added after the Biolog update (PR #149); seed:rxn09978;methyl alpha-D-glucopyranoside_C Source | MetaNetX ID curated (PR #220)
- D-arabinose + H+ + NADPH → NADP(+) + D-arabinitol in the cytosol. arabinose reductase (D-arabinose), no gene assigned. added after the Biolog update (PR #149); D-arabinose_C Source
- D-arabinose + NADP(+) → D-arabinono-1,4-lactone + H+ + NADPH in the cytosol. D-arabinose 1-dehydrogenase (NADP) (EC 1.1.1.117), encoded by A0A1D8PI24.
- acetate + H+ + Hydroquinone → H2O + 4-hydroxyphenyl acetate in the cytosol. Carboxylic ester hydrolases (EC 3.1.1.-, 3.1.1.2), no gene assigned. metabolites observed in metabolomics data (PR #156)
- H+ + 3-oxopropanoate → acetaldehyde + CO2 in the cytosol. 3-oxopropanoate carboxy-lyase (EC 4.1.1.-, 4.2.1.155), no gene assigned. metabolites observed in metabolomics data (PR #156)

Subsystem: Alternate carbon metabolism